Pyrimidine metabolism in Clostridioides difficile 630
Subsystem of Clostridium difficile 630 (csbl/Jenior_CdifficileGENRE_2021), a genome-scale metabolic model of Clostridioides difficile 630. It holds 12 reactions and 13 genes.
The model file names no subsystems; reactions are grouped by the subsystem or pathway that their identifiers have in BiGG, VMH, KEGG or MetaCyc, so a group may be only a fragment of its pathway.

- Phosphate + Deoxycytidine => H2O + dCMP in the cytosol. 2'-Deoxycytidine 5'-monophosphate phosphohydrolase (EC 3.1.3.-, 3.1.3.5), encoded by 272563.8.peg.2660.
- H2O + H+ + dCMP => NH3 + dUMP in the cytosol. dCMP aminohydrolase (EC 3.5.4.12), encoded by 272563.8.peg.1994 or 272563.8.peg.3642.
- PPi + NH3 + H+ + dUMP => 2 H2O + dCTP in the cytosol. dCTP aminohydrolase (dUMP-forming) (EC 3.5.4.30), encoded by 272563.8.peg.2558.
- 5-10-Methylenetetrahydrofolate + dUMP => dTMP + Dihydrofolate in the cytosol. 5,10-Methylenetetrahydrofolate:dUMP C-methyltransferase (EC 2.1.1.45), no gene assigned.
- ATP + H+ + dTMP => ADP + dTDP in the cytosol. ATP:dTMP phosphotransferase (EC 2.7.4.12, 2.7.4.13, 2.7.4.9), encoded by 272563.8.peg.3718.
- H2O + CMP => Phosphate + Cytidine in the cytosol. Cytidine-5'-monophosphate phosphohydrolase (EC 3.1.3.5, 3.1.3.91), encoded by 272563.8.peg.2660.
- Phosphate + Cytidine => Cytosine + Ribose 1-phosphate in the cytosol. Cytidine:orthophosphate alpha-D-ribosyltransferase (EC 2.4.2.2), encoded by 272563.8.peg.1284.
- ATP + NH3 + UTP => ADP + Phosphate + CTP + 2 H+ in the cytosol. UTP:ammonia ligase(ADP-forming) (EC 6.3.4.2), encoded by 272563.8.peg.1873.
- Phosphate + Deoxyuridine => Uracil + deoxyribose-1-phosphate in the cytosol. deoxyuridine:orthophosphate 2-deoxy-D-ribosyltransferase (EC 2.4.2.1, 2.4.2.23, 2.4.2.3), encoded by 272563.8.peg.1283 or 272563.8.peg.1284.
- Uracil + PRPP => PPi + H+ + UMP in the cytosol. UMP:diphosphate phospho-alpha-D-ribosyltransferase (EC 2.4.2.9), encoded by 272563.8.peg.2720 and 272563.8.peg.3645.
- NADPH + H+ + trdox => NADP + trdrd in the cytosol. NADPH:oxidized-thioredoxin oxidoreductase (EC 1.6.4.5, 1.8.1.9), encoded by 272563.8.peg.1769 or 272563.8.peg.2227 or 272563.8.peg.2471.
- 2 H+ + Fumarate + S-Dihydroorotate => Succinate + Orotate in the cytosol. Fumarate dependent DHORD (EC 1.3.98.1), no gene assigned.

Genes: 272563.8.peg.2660, 272563.8.peg.1994, 272563.8.peg.3642, 272563.8.peg.2720, 272563.8.peg.3645, 272563.8.peg.1873, 272563.8.peg.2558, 272563.8.peg.1284, 272563.8.peg.1283, 272563.8.peg.3718, 272563.8.peg.1769, 272563.8.peg.2227, 272563.8.peg.2471